Pentose phosphate pathway in Haemophilus influenzae PittEE
Subsystem of AGORA2 Haemophilus influenzae PittEE, a genome-scale metabolic model of Haemophilus influenzae PittEE, version 2.01. It holds 18 reactions and 16 genes.
Reactions are grouped by the subsystem they have in other AGORA2 strains.

1. Deoxyribokinase (DRBK), EC 2.7.1.15
   ATP + 2-deoxy-D-ribose -> 2-deoxy-D-ribose 5-phosphate(2-) + ADP + H+  (cytoplasm)
   Genes: Haemophilus_influenzae_PittEE__.RAST.CDS.92

2. 2-Deoxy-D-ribose-5-phosphate acetaldehyde-lyase (DRPAr), EC 4.1.2.4
   2-deoxy-D-ribose 5-phosphate(2-) <-> Acetaldehyde + Glyceraldehyde 3-phosphate  (cytoplasm)
   Genes: Haemophilus_influenzae_PittEE__.RAST.CDS.1306

3. 2-dehydro-3-deoxy-D-gluconate-6-phosphate (EDA_R), EC 4.1.2.14
   2-Dehydro-3-deoxy-D-gluconate 6-phosphate <-> Glyceraldehyde 3-phosphate + Pyruvate  (cytoplasm)
   Genes: Haemophilus_influenzae_PittEE__.RAST.CDS.617 and Haemophilus_influenzae_PittEE__.RAST.CDS.617

4. Transaldolase (TALA), EC 2.2.1.2
   Glyceraldehyde 3-phosphate + Sedoheptulose 7-phosphate <-> D-Erythrose 4-phosphate + D-Fructose 6-phosphate  (cytoplasm)
   Genes: Haemophilus_influenzae_PittEE__.RAST.CDS.1295

5. Sedoheptulose 1,7-bisphosphate D-glyceraldehyde-3-phosphate-lyase (FBA3), EC 4.1.2.13
   Sedoheptulose 1,7-bisphosphate <-> Dihydroxyacetone phosphate + D-Erythrose 4-phosphate  (cytoplasm)
   Genes: Haemophilus_influenzae_PittEE__.RAST.CDS.73

6. Transketolase (TKT2), EC 2.2.1.1
   D-Erythrose 4-phosphate + D-xylulose 5-phosphate(2-) <-> D-Fructose 6-phosphate + Glyceraldehyde 3-phosphate  (cytoplasm)
   Genes: Haemophilus_influenzae_PittEE__.RAST.CDS.1391

7. Transketolase (TKT1), EC 2.2.1.1
   alpha-D-Ribose 5-phosphate + D-xylulose 5-phosphate(2-) <-> Glyceraldehyde 3-phosphate + Sedoheptulose 7-phosphate  (cytoplasm)
   Genes: Haemophilus_influenzae_PittEE__.RAST.CDS.1391

8. ATPSedoheptulose 7-phosphate 1-phosphotransferase (PFK_3), EC 2.7.1.11
   ATP + Sedoheptulose 7-phosphate -> ADP + H+ + Sedoheptulose 1,7-bisphosphate  (cytoplasm)
   Genes: Haemophilus_influenzae_PittEE__.RAST.CDS.1423

9. beta-D-Glucose-6-phosphateNADP+ 1-oxoreductase (G6PBDH), EC 1.1.1.49
   beta-D-glucose 6-phosphate + NADP+ <-> 6-phospho-D-glucono-1,5-lactone + H+ + NADPH  (cytoplasm)
   Genes: Haemophilus_influenzae_PittEE__.RAST.CDS.37

10. 6-Phosphogluconolactonase (PGL), EC 3.1.1.31
   6-phospho-D-glucono-1,5-lactone + H2O -> 6-Phospho-D-gluconate + H+  (cytoplasm)
   Genes: Haemophilus_influenzae_PittEE__.RAST.CDS.38

11. Phosphogluconate Dehydrogenase (GND), EC 1.1.1.351, 1.1.1.44
   6-Phospho-D-gluconate + NADP+ -> CO2 + NADPH + D-ribulose 5-phosphate(2-)  (cytoplasm)
   Genes: Haemophilus_influenzae_PittEE__.RAST.CDS.41

12. Ribulose 5-Phosphate 3-Epimerase (RPE), EC 5.1.3.1
   D-ribulose 5-phosphate(2-) <-> D-xylulose 5-phosphate(2-)  (cytoplasm)
   Genes: Haemophilus_influenzae_PittEE__.RAST.CDS.1661 or Haemophilus_influenzae_PittEE__.RAST.CDS.28

13. Ribose-5-Phosphate Isomerase (RPI), EC 5.3.1.6
   alpha-D-Ribose 5-phosphate <-> D-ribulose 5-phosphate(2-)  (cytoplasm)
   Genes: Haemophilus_influenzae_PittEE__.RAST.CDS.131

14. phosphogluconate dehydrogenase, NAD-dependent (GND2)
   6-Phospho-D-gluconate + NAD+ -> CO2 + NADH + D-ribulose 5-phosphate(2-)  (cytoplasm)
   Genes: Haemophilus_influenzae_PittEE__.RAST.CDS.41

15. glucose 6-phosphate dehydrogenase (G6PDH2)
   D-Glucose 6-phosphate + NADP+ -> 6-phospho-D-glucono-1,5-lactone + H+ + NADPH  (cytoplasm)
   Genes: Haemophilus_influenzae_PittEE__.RAST.CDS.37

16. Ribokinase (RBK), EC 2.7.1.15
   ATP + D-ribose -> ADP + H+ + alpha-D-Ribose 5-phosphate  (cytoplasm)
   Genes: Haemophilus_influenzae_PittEE__.RAST.CDS.92

17. Phosphoribosylpyrophosphate Synthetase (PRPPS), EC 2.7.6.1
   ATP + alpha-D-Ribose 5-phosphate <-> AMP + H+ + 5-Phospho-alpha-D-ribose 1-diphosphate  (cytoplasm)
   Genes: Haemophilus_influenzae_PittEE__.RAST.CDS.1152

18. Xylulokinase (XYLK), EC 2.7.1.17
   ATP + D-xylulose -> ADP + H+ + D-xylulose 5-phosphate(2-)  (cytoplasm)
   Genes: Haemophilus_influenzae_PittEE__.RAST.CDS.1309 or Haemophilus_influenzae_PittEE__.RAST.CDS.1310